Pathway: Cationic antimicrobial peptide (CAMP) resistance - Burkholderiales bacterium GJ-E10
KEGG pathway bbag01503
Organism: Burkholderiales bacterium GJ-E10 (Prokaryotes > Bacteria > Betaproteobacteria > unclassified Burkholderiales)
Genes are placed on KEGG's reference pathway by orthology. The organism may not use every step.
Only part of this genome's gene assignments is listed here.
Class: Human Diseases > Drug resistance: antimicrobial

[Interactions and regulation (reference wiring, genes placed by orthology)]
* E1O_03680 [acrA] group (E1O_03680 [acrA], E1O_09760 [acrA], E1O_17620 [acrA], E1O_21070 [acrA], E1O_28560 [acrA]) binds E1O_03670 [acrB] group (E1O_03670 [acrB], E1O_09770 [acrB], E1O_17610 [acrB], E1O_21060 [acrB], E1O_28570 [acrB]).
* The complex of E1O_03680 [acrA] group + E1O_03670 [acrB] group binds E1O_28600 [tolC].
* E1O_15420 [lpxA] activates KDO2-lipid A.

[Genes]
* E1O_15420: acyl-[acyl-carrier-protein]--UDP-N-acetylglucosamine O-acyltransferase [K00677; EC 2.3.1.129]
* E1O_08980: N-acetylmuramoyl-L-alanine amidase [K01448; EC 3.5.1.28]
* E1O_03680: efflux transporter, RND family, MFP subunit [K03585]
* E1O_09760: efflux transporter, RND family, MFP subunit [K03585]
* E1O_17620: putative Secretion protein HlyD [K03585]
* E1O_21070: RND efflux system membrane fusion protein [K03585]
* E1O_28560: RND family efflux transporter, MFP subunit [K03585]
* E1O_25550: thiol:disulfide interchange protein DsbA [K03673; EC 1.8.4.15]
* E1O_21250: peptidyl-prolyl cis-trans isomerase A [K03767; EC 5.2.1.8]
* E1O_05460: protease Do [K04771; EC 3.4.21.107]
* E1O_17760: peptidase S1 [K04771; EC 3.4.21.107]
* E1O_28600: type I secretion outer membrane protein, TolC family [K12340]
* E1O_03670: acriflavin resistance protein [K18138]
* E1O_09770: acriflavin resistance protein [K18138]
* E1O_17610: acriflavin resistance protein [K18138]
* E1O_21060: RND family hydrophobe\/amphiphile efflux pump [K18138]
* E1O_28570: AcrB\/AcrD\/AcrF family transporter [K18138]
